# Cardiolipin synthase (CMP-forming) (CRD1, UniProt Q07560) (part 51 of 75)

Organism: Saccharomyces cerevisiae S288C

## Reactions catalysed
PG(10:0/14:1(11Z)) + CDP-DG(22:1(11Z)/26:0) => CL(10:0/14:1(11Z)/22:1(11Z)/26:0) + Cytidine monophosphate + Hydrogen Ion
PG(10:0/14:1(11Z)) + CDP-DG(22:1(11Z)/26:1(11Z)) => CL(10:0/14:1(11Z)/22:1(11Z)/26:1(11Z)) + Cytidine monophosphate + Hydrogen Ion
PG(10:0/14:1(11Z)) + CDP-DG(22:1(11Z)/26:1(9Z)) => CL(10:0/14:1(11Z)/22:1(11Z)/26:1(9Z)) + Cytidine monophosphate + Hydrogen Ion
PG(10:0/14:1(11Z)) + CDP-DG(22:1(9Z)/22:1(11Z)) => CL(10:0/14:1(11Z)/22:1(9Z)/22:1(11Z)) + Cytidine monophosphate + Hydrogen Ion
PG(10:0/14:1(11Z)) + CDP-DG(22:1(9Z)/22:1(9Z)) => CL(10:0/14:1(11Z)/22:1(9Z)/22:1(9Z)) + Cytidine monophosphate + Hydrogen Ion
PG(10:0/14:1(11Z)) + CDP-DG(22:1(9Z)/24:0) => CL(10:0/14:1(11Z)/22:1(9Z)/24:0) + Cytidine monophosphate + Hydrogen Ion
PG(10:0/14:1(11Z)) + CDP-DG(22:1(9Z)/24:1(11Z)) => CL(10:0/14:1(11Z)/22:1(9Z)/24:1(11Z)) + Cytidine monophosphate + Hydrogen Ion
PG(10:0/14:1(11Z)) + CDP-DG(22:1(9Z)/24:1(9Z)) => CL(10:0/14:1(11Z)/22:1(9Z)/24:1(9Z)) + Cytidine monophosphate + Hydrogen Ion
PG(10:0/14:1(11Z)) + CDP-DG(22:1(9Z)/26:0) => CL(10:0/14:1(11Z)/22:1(9Z)/26:0) + Cytidine monophosphate + Hydrogen Ion
PG(10:0/14:1(11Z)) + CDP-DG(22:1(9Z)/26:1(11Z)) => CL(10:0/14:1(11Z)/22:1(9Z)/26:1(11Z)) + Cytidine monophosphate + Hydrogen Ion
PG(10:0/14:1(11Z)) + CDP-DG(22:1(9Z)/26:1(9Z)) => CL(10:0/14:1(11Z)/22:1(9Z)/26:1(9Z)) + Cytidine monophosphate + Hydrogen Ion
PG(10:0/14:1(11Z)) + CDP-DG(23:1(11Z)/23:1(11Z)) => CL(10:0/14:1(11Z)/23:1(11Z)/23:1(11Z)) + Cytidine monophosphate + Hydrogen Ion
PG(10:0/14:1(11Z)) + CDP-DG(23:1(11Z)/23:1(9Z)) => CL(10:0/14:1(11Z)/23:1(11Z)/23:1(9Z)) + Cytidine monophosphate + Hydrogen Ion
PG(10:0/14:1(11Z)) + CDP-DG(23:1(11Z)/25:0) => CL(10:0/14:1(11Z)/23:1(11Z)/25:0) + Cytidine monophosphate + Hydrogen Ion
PG(10:0/14:1(11Z)) + CDP-DG(23:1(11Z)/25:1(11Z)) => CL(10:0/14:1(11Z)/23:1(11Z)/25:1(11Z)) + Cytidine monophosphate + Hydrogen Ion
PG(10:0/14:1(11Z)) + CDP-DG(23:1(11Z)/25:1(9Z)) => CL(10:0/14:1(11Z)/23:1(11Z)/25:1(9Z)) + Cytidine monophosphate + Hydrogen Ion
PG(10:0/14:1(11Z)) + CDP-DG(23:1(9Z)/23:1(11Z)) => CL(10:0/14:1(11Z)/23:1(9Z)/23:1(11Z)) + Cytidine monophosphate + Hydrogen Ion
PG(10:0/14:1(11Z)) + CDP-DG(23:1(9Z)/23:1(9Z)) => CL(10:0/14:1(11Z)/23:1(9Z)/23:1(9Z)) + Cytidine monophosphate + Hydrogen Ion
PG(10:0/14:1(11Z)) + CDP-DG(23:1(9Z)/25:0) => CL(10:0/14:1(11Z)/23:1(9Z)/25:0) + Cytidine monophosphate + Hydrogen Ion
PG(10:0/14:1(11Z)) + CDP-DG(23:1(9Z)/25:1(11Z)) => CL(10:0/14:1(11Z)/23:1(9Z)/25:1(11Z)) + Cytidine monophosphate + Hydrogen Ion
PG(10:0/14:1(11Z)) + CDP-DG(23:1(9Z)/25:1(9Z)) => CL(10:0/14:1(11Z)/23:1(9Z)/25:1(9Z)) + Cytidine monophosphate + Hydrogen Ion
PG(10:0/14:1(11Z)) + CDP-DG(24:0/24:0) => CL(10:0/14:1(11Z)/24:0/24:0) + Cytidine monophosphate + Hydrogen Ion
PG(10:0/14:1(11Z)) + CDP-DG(24:1(11Z)/24:0) => CL(10:0/14:1(11Z)/24:1(11Z)/24:0) + Cytidine monophosphate + Hydrogen Ion
PG(10:0/14:1(11Z)) + CDP-DG(24:1(11Z)/24:1(11Z)) => CL(10:0/14:1(11Z)/24:1(11Z)/24:1(11Z)) + Cytidine monophosphate + Hydrogen Ion
PG(10:0/14:1(11Z)) + CDP-DG(24:1(11Z)/24:1(9Z)) => CL(10:0/14:1(11Z)/24:1(11Z)/24:1(9Z)) + Cytidine monophosphate + Hydrogen Ion
PG(10:0/14:1(11Z)) + CDP-DG(24:1(9Z)/24:0) => CL(10:0/14:1(11Z)/24:1(9Z)/24:0) + Cytidine monophosphate + Hydrogen Ion
PG(10:0/14:1(11Z)) + CDP-DG(24:1(9Z)/24:1(11Z)) => CL(10:0/14:1(11Z)/24:1(9Z)/24:1(11Z)) + Cytidine monophosphate + Hydrogen Ion
PG(10:0/14:1(11Z)) + CDP-DG(24:1(9Z)/24:1(9Z)) => CL(10:0/14:1(11Z)/24:1(9Z)/24:1(9Z)) + Cytidine monophosphate + Hydrogen Ion
PG(10:0/14:1(9Z)) + CDP-DG(14:1(11Z)/22:0) => CL(10:0/14:1(9Z)/14:1(11Z)/22:0) + Cytidine monophosphate + Hydrogen Ion
PG(10:0/14:1(9Z)) + CDP-DG(14:1(11Z)/22:1(11Z)) => CL(10:0/14:1(9Z)/14:1(11Z)/22:1(11Z)) + Cytidine monophosphate + Hydrogen Ion
PG(10:0/14:1(9Z)) + CDP-DG(14:1(11Z)/22:1(9Z)) => CL(10:0/14:1(9Z)/14:1(11Z)/22:1(9Z)) + Cytidine monophosphate + Hydrogen Ion
PG(10:0/14:1(9Z)) + CDP-DG(14:1(11Z)/24:0) => CL(10:0/14:1(9Z)/14:1(11Z)/24:0) + Cytidine monophosphate + Hydrogen Ion
PG(10:0/14:1(9Z)) + CDP-DG(14:1(11Z)/24:1(11Z)) => CL(10:0/14:1(9Z)/14:1(11Z)/24:1(11Z)) + Cytidine monophosphate + Hydrogen Ion
PG(10:0/14:1(9Z)) + CDP-DG(14:1(11Z)/24:1(9Z)) => CL(10:0/14:1(9Z)/14:1(11Z)/24:1(9Z)) + Cytidine monophosphate + Hydrogen Ion
PG(10:0/14:1(9Z)) + CDP-DG(14:1(11Z)/26:0) => CL(10:0/14:1(9Z)/14:1(11Z)/26:0) + Cytidine monophosphate + Hydrogen Ion
PG(10:0/14:1(9Z)) + CDP-DG(14:1(11Z)/26:1(11Z)) => CL(10:0/14:1(9Z)/14:1(11Z)/26:1(11Z)) + Cytidine monophosphate + Hydrogen Ion
PG(10:0/14:1(9Z)) + CDP-DG(14:1(11Z)/26:1(9Z)) => CL(10:0/14:1(9Z)/14:1(11Z)/26:1(9Z)) + Cytidine monophosphate + Hydrogen Ion
PG(10:0/14:1(9Z)) + CDP-DG(14:1(11Z)/28:0) => CL(10:0/14:1(9Z)/14:1(11Z)/28:0) + Cytidine monophosphate + Hydrogen Ion
PG(10:0/14:1(9Z)) + CDP-DG(14:1(11Z)/28:1(11Z)) => CL(10:0/14:1(9Z)/14:1(11Z)/28:1(11Z)) + Cytidine monophosphate + Hydrogen Ion
PG(10:0/14:1(9Z)) + CDP-DG(14:1(11Z)/28:1(9Z)) => CL(10:0/14:1(9Z)/14:1(11Z)/28:1(9Z)) + Cytidine monophosphate + Hydrogen Ion
PG(10:0/14:1(9Z)) + CDP-DG(14:1(11Z)/30:0) => CL(10:0/14:1(9Z)/14:1(11Z)/30:0) + Cytidine monophosphate + Hydrogen Ion
PG(10:0/14:1(9Z)) + CDP-DG(14:1(9Z)/22:0) => CL(10:0/14:1(9Z)/14:1(9Z)/22:0) + Cytidine monophosphate + Hydrogen Ion
PG(10:0/14:1(9Z)) + CDP-DG(14:1(9Z)/22:1(11Z)) => CL(10:0/14:1(9Z)/14:1(9Z)/22:1(11Z)) + Cytidine monophosphate + Hydrogen Ion
PG(10:0/14:1(9Z)) + CDP-DG(14:1(9Z)/22:1(9Z)) => CL(10:0/14:1(9Z)/14:1(9Z)/22:1(9Z)) + Cytidine monophosphate + Hydrogen Ion
PG(10:0/14:1(9Z)) + CDP-DG(14:1(9Z)/24:0) => CL(10:0/14:1(9Z)/14:1(9Z)/24:0) + Cytidine monophosphate + Hydrogen Ion
PG(10:0/14:1(9Z)) + CDP-DG(14:1(9Z)/24:1(11Z)) => CL(10:0/14:1(9Z)/14:1(9Z)/24:1(11Z)) + Cytidine monophosphate + Hydrogen Ion
PG(10:0/14:1(9Z)) + CDP-DG(14:1(9Z)/24:1(9Z)) => CL(10:0/14:1(9Z)/14:1(9Z)/24:1(9Z)) + Cytidine monophosphate + Hydrogen Ion
PG(10:0/14:1(9Z)) + CDP-DG(14:1(9Z)/26:0) => CL(10:0/14:1(9Z)/14:1(9Z)/26:0) + Cytidine monophosphate + Hydrogen Ion
PG(10:0/14:1(9Z)) + CDP-DG(14:1(9Z)/26:1(11Z)) => CL(10:0/14:1(9Z)/14:1(9Z)/26:1(11Z)) + Cytidine monophosphate + Hydrogen Ion
PG(10:0/14:1(9Z)) + CDP-DG(14:1(9Z)/26:1(9Z)) => CL(10:0/14:1(9Z)/14:1(9Z)/26:1(9Z)) + Cytidine monophosphate + Hydrogen Ion
PG(10:0/14:1(9Z)) + CDP-DG(14:1(9Z)/28:0) => CL(10:0/14:1(9Z)/14:1(9Z)/28:0) + Cytidine monophosphate + Hydrogen Ion
PG(10:0/14:1(9Z)) + CDP-DG(14:1(9Z)/28:1(11Z)) => CL(10:0/14:1(9Z)/14:1(9Z)/28:1(11Z)) + Cytidine monophosphate + Hydrogen Ion
PG(10:0/14:1(9Z)) + CDP-DG(14:1(9Z)/28:1(9Z)) => CL(10:0/14:1(9Z)/14:1(9Z)/28:1(9Z)) + Cytidine monophosphate + Hydrogen Ion
PG(10:0/14:1(9Z)) + CDP-DG(14:1(9Z)/30:0) => CL(10:0/14:1(9Z)/14:1(9Z)/30:0) + Cytidine monophosphate + Hydrogen Ion
PG(10:0/14:1(9Z)) + CDP-DG(15:0/23:1(11Z)) => CL(10:0/14:1(9Z)/15:0/23:1(11Z)) + Cytidine monophosphate + Hydrogen Ion
PG(10:0/14:1(9Z)) + CDP-DG(15:0/23:1(9Z)) => CL(10:0/14:1(9Z)/15:0/23:1(9Z)) + Cytidine monophosphate + Hydrogen Ion
PG(10:0/14:1(9Z)) + CDP-DG(15:0/25:0) => CL(10:0/14:1(9Z)/15:0/25:0) + Cytidine monophosphate + Hydrogen Ion
PG(10:0/14:1(9Z)) + CDP-DG(15:0/25:1(11Z)) => CL(10:0/14:1(9Z)/15:0/25:1(11Z)) + Cytidine monophosphate + Hydrogen Ion
PG(10:0/14:1(9Z)) + CDP-DG(15:0/25:1(9Z)) => CL(10:0/14:1(9Z)/15:0/25:1(9Z)) + Cytidine monophosphate + Hydrogen Ion
PG(10:0/14:1(9Z)) + CDP-DG(15:0/27:0) => CL(10:0/14:1(9Z)/15:0/27:0) + Cytidine monophosphate + Hydrogen Ion
PG(10:0/14:1(9Z)) + CDP-DG(15:0/27:1(11Z)) => CL(10:0/14:1(9Z)/15:0/27:1(11Z)) + Cytidine monophosphate + Hydrogen Ion
PG(10:0/14:1(9Z)) + CDP-DG(15:0/27:1(9Z)) => CL(10:0/14:1(9Z)/15:0/27:1(9Z)) + Cytidine monophosphate + Hydrogen Ion
PG(10:0/14:1(9Z)) + CDP-DG(15:0/29:0) => CL(10:0/14:1(9Z)/15:0/29:0) + Cytidine monophosphate + Hydrogen Ion
PG(10:0/14:1(9Z)) + CDP-DG(15:1(11Z)/23:1(11Z)) => CL(10:0/14:1(9Z)/15:1(11Z)/23:1(11Z)) + Cytidine monophosphate + Hydrogen Ion
PG(10:0/14:1(9Z)) + CDP-DG(15:1(11Z)/23:1(9Z)) => CL(10:0/14:1(9Z)/15:1(11Z)/23:1(9Z)) + Cytidine monophosphate + Hydrogen Ion
PG(10:0/14:1(9Z)) + CDP-DG(15:1(11Z)/25:0) => CL(10:0/14:1(9Z)/15:1(11Z)/25:0) + Cytidine monophosphate + Hydrogen Ion
PG(10:0/14:1(9Z)) + CDP-DG(15:1(11Z)/25:1(11Z)) => CL(10:0/14:1(9Z)/15:1(11Z)/25:1(11Z)) + Cytidine monophosphate + Hydrogen Ion
PG(10:0/14:1(9Z)) + CDP-DG(15:1(11Z)/25:1(9Z)) => CL(10:0/14:1(9Z)/15:1(11Z)/25:1(9Z)) + Cytidine monophosphate + Hydrogen Ion
PG(10:0/14:1(9Z)) + CDP-DG(15:1(11Z)/27:0) => CL(10:0/14:1(9Z)/15:1(11Z)/27:0) + Cytidine monophosphate + Hydrogen Ion
PG(10:0/14:1(9Z)) + CDP-DG(15:1(11Z)/27:1(11Z)) => CL(10:0/14:1(9Z)/15:1(11Z)/27:1(11Z)) + Cytidine monophosphate + Hydrogen Ion
PG(10:0/14:1(9Z)) + CDP-DG(15:1(11Z)/27:1(9Z)) => CL(10:0/14:1(9Z)/15:1(11Z)/27:1(9Z)) + Cytidine monophosphate + Hydrogen Ion
PG(10:0/14:1(9Z)) + CDP-DG(15:1(11Z)/29:0) => CL(10:0/14:1(9Z)/15:1(11Z)/29:0) + Cytidine monophosphate + Hydrogen Ion
PG(10:0/14:1(9Z)) + CDP-DG(15:1(9Z)/23:1(11Z)) => CL(10:0/14:1(9Z)/15:1(9Z)/23:1(11Z)) + Cytidine monophosphate + Hydrogen Ion
PG(10:0/14:1(9Z)) + CDP-DG(15:1(9Z)/23:1(9Z)) => CL(10:0/14:1(9Z)/15:1(9Z)/23:1(9Z)) + Cytidine monophosphate + Hydrogen Ion
PG(10:0/14:1(9Z)) + CDP-DG(15:1(9Z)/25:0) => CL(10:0/14:1(9Z)/15:1(9Z)/25:0) + Cytidine monophosphate + Hydrogen Ion
PG(10:0/14:1(9Z)) + CDP-DG(15:1(9Z)/25:1(11Z)) => CL(10:0/14:1(9Z)/15:1(9Z)/25:1(11Z)) + Cytidine monophosphate + Hydrogen Ion
PG(10:0/14:1(9Z)) + CDP-DG(15:1(9Z)/25:1(9Z)) => CL(10:0/14:1(9Z)/15:1(9Z)/25:1(9Z)) + Cytidine monophosphate + Hydrogen Ion
PG(10:0/14:1(9Z)) + CDP-DG(15:1(9Z)/27:0) => CL(10:0/14:1(9Z)/15:1(9Z)/27:0) + Cytidine monophosphate + Hydrogen Ion
PG(10:0/14:1(9Z)) + CDP-DG(15:1(9Z)/27:1(11Z)) => CL(10:0/14:1(9Z)/15:1(9Z)/27:1(11Z)) + Cytidine monophosphate + Hydrogen Ion
PG(10:0/14:1(9Z)) + CDP-DG(15:1(9Z)/27:1(9Z)) => CL(10:0/14:1(9Z)/15:1(9Z)/27:1(9Z)) + Cytidine monophosphate + Hydrogen Ion
PG(10:0/14:1(9Z)) + CDP-DG(15:1(9Z)/29:0) => CL(10:0/14:1(9Z)/15:1(9Z)/29:0) + Cytidine monophosphate + Hydrogen Ion
PG(10:0/14:1(9Z)) + CDP-DG(16:0/20:0) => CL(10:0/14:1(9Z)/16:0/20:0) + Cytidine monophosphate + Hydrogen Ion
PG(10:0/14:1(9Z)) + CDP-DG(16:0/20:1(11Z)) => CL(10:0/14:1(9Z)/16:0/20:1(11Z)) + Cytidine monophosphate + Hydrogen Ion
PG(10:0/14:1(9Z)) + CDP-DG(16:0/20:1(13Z)) => CL(10:0/14:1(9Z)/16:0/20:1(13Z)) + Cytidine monophosphate + Hydrogen Ion
PG(10:0/14:1(9Z)) + CDP-DG(16:0/22:0) => CL(10:0/14:1(9Z)/16:0/22:0) + Cytidine monophosphate + Hydrogen Ion
PG(10:0/14:1(9Z)) + CDP-DG(16:0/22:1(11Z)) => CL(10:0/14:1(9Z)/16:0/22:1(11Z)) + Cytidine monophosphate + Hydrogen Ion
PG(10:0/14:1(9Z)) + CDP-DG(16:0/22:1(9Z)) => CL(10:0/14:1(9Z)/16:0/22:1(9Z)) + Cytidine monophosphate + Hydrogen Ion
PG(10:0/14:1(9Z)) + CDP-DG(16:0/24:0) => CL(10:0/14:1(9Z)/16:0/24:0) + Cytidine monophosphate + Hydrogen Ion
PG(10:0/14:1(9Z)) + CDP-DG(16:0/24:1(11Z)) => CL(10:0/14:1(9Z)/16:0/24:1(11Z)) + Cytidine monophosphate + Hydrogen Ion
PG(10:0/14:1(9Z)) + CDP-DG(16:0/24:1(9Z)) => CL(10:0/14:1(9Z)/16:0/24:1(9Z)) + Cytidine monophosphate + Hydrogen Ion
PG(10:0/14:1(9Z)) + CDP-DG(16:0/26:0) => CL(10:0/14:1(9Z)/16:0/26:0) + Cytidine monophosphate + Hydrogen Ion
PG(10:0/14:1(9Z)) + CDP-DG(16:0/26:1(11Z)) => CL(10:0/14:1(9Z)/16:0/26:1(11Z)) + Cytidine monophosphate + Hydrogen Ion
PG(10:0/14:1(9Z)) + CDP-DG(16:0/26:1(9Z)) => CL(10:0/14:1(9Z)/16:0/26:1(9Z)) + Cytidine monophosphate + Hydrogen Ion
PG(10:0/14:1(9Z)) + CDP-DG(16:0/28:0) => CL(10:0/14:1(9Z)/16:0/28:0) + Cytidine monophosphate + Hydrogen Ion
PG(10:0/14:1(9Z)) + CDP-DG(16:0/28:1(11Z)) => CL(10:0/14:1(9Z)/16:0/28:1(11Z)) + Cytidine monophosphate + Hydrogen Ion
PG(10:0/14:1(9Z)) + CDP-DG(16:0/28:1(9Z)) => CL(10:0/14:1(9Z)/16:0/28:1(9Z)) + Cytidine monophosphate + Hydrogen Ion
PG(10:0/14:1(9Z)) + CDP-DG(16:0/30:0) => CL(10:0/14:1(9Z)/16:0/30:0) + Cytidine monophosphate + Hydrogen Ion
PG(10:0/14:1(9Z)) + CDP-DG(16:1(11Z)/20:0) => CL(10:0/14:1(9Z)/16:1(11Z)/20:0) + Cytidine monophosphate + Hydrogen Ion
PG(10:0/14:1(9Z)) + CDP-DG(16:1(11Z)/20:1(11Z)) => CL(10:0/14:1(9Z)/16:1(11Z)/20:1(11Z)) + Cytidine monophosphate + Hydrogen Ion
PG(10:0/14:1(9Z)) + CDP-DG(16:1(11Z)/20:1(13Z)) => CL(10:0/14:1(9Z)/16:1(11Z)/20:1(13Z)) + Cytidine monophosphate + Hydrogen Ion
PG(10:0/14:1(9Z)) + CDP-DG(16:1(11Z)/22:0) => CL(10:0/14:1(9Z)/16:1(11Z)/22:0) + Cytidine monophosphate + Hydrogen Ion
PG(10:0/14:1(9Z)) + CDP-DG(16:1(11Z)/22:1(11Z)) => CL(10:0/14:1(9Z)/16:1(11Z)/22:1(11Z)) + Cytidine monophosphate + Hydrogen Ion
PG(10:0/14:1(9Z)) + CDP-DG(16:1(11Z)/22:1(9Z)) => CL(10:0/14:1(9Z)/16:1(11Z)/22:1(9Z)) + Cytidine monophosphate + Hydrogen Ion
PG(10:0/14:1(9Z)) + CDP-DG(16:1(11Z)/24:0) => CL(10:0/14:1(9Z)/16:1(11Z)/24:0) + Cytidine monophosphate + Hydrogen Ion
PG(10:0/14:1(9Z)) + CDP-DG(16:1(11Z)/24:1(11Z)) => CL(10:0/14:1(9Z)/16:1(11Z)/24:1(11Z)) + Cytidine monophosphate + Hydrogen Ion
PG(10:0/14:1(9Z)) + CDP-DG(16:1(11Z)/24:1(9Z)) => CL(10:0/14:1(9Z)/16:1(11Z)/24:1(9Z)) + Cytidine monophosphate + Hydrogen Ion
PG(10:0/14:1(9Z)) + CDP-DG(16:1(11Z)/26:0) => CL(10:0/14:1(9Z)/16:1(11Z)/26:0) + Cytidine monophosphate + Hydrogen Ion
PG(10:0/14:1(9Z)) + CDP-DG(16:1(11Z)/26:1(11Z)) => CL(10:0/14:1(9Z)/16:1(11Z)/26:1(11Z)) + Cytidine monophosphate + Hydrogen Ion
PG(10:0/14:1(9Z)) + CDP-DG(16:1(11Z)/26:1(9Z)) => CL(10:0/14:1(9Z)/16:1(11Z)/26:1(9Z)) + Cytidine monophosphate + Hydrogen Ion
PG(10:0/14:1(9Z)) + CDP-DG(16:1(11Z)/28:0) => CL(10:0/14:1(9Z)/16:1(11Z)/28:0) + Cytidine monophosphate + Hydrogen Ion
PG(10:0/14:1(9Z)) + CDP-DG(16:1(11Z)/28:1(11Z)) => CL(10:0/14:1(9Z)/16:1(11Z)/28:1(11Z)) + Cytidine monophosphate + Hydrogen Ion
PG(10:0/14:1(9Z)) + CDP-DG(16:1(11Z)/28:1(9Z)) => CL(10:0/14:1(9Z)/16:1(11Z)/28:1(9Z)) + Cytidine monophosphate + Hydrogen Ion
PG(10:0/14:1(9Z)) + CDP-DG(16:1(11Z)/30:0) => CL(10:0/14:1(9Z)/16:1(11Z)/30:0) + Cytidine monophosphate + Hydrogen Ion
PG(10:0/14:1(9Z)) + CDP-DG(16:1(9Z)/20:0) => CL(10:0/14:1(9Z)/16:1(9Z)/20:0) + Cytidine monophosphate + Hydrogen Ion
PG(10:0/14:1(9Z)) + CDP-DG(16:1(9Z)/20:1(11Z)) => CL(10:0/14:1(9Z)/16:1(9Z)/20:1(11Z)) + Cytidine monophosphate + Hydrogen Ion
PG(10:0/14:1(9Z)) + CDP-DG(16:1(9Z)/20:1(13Z)) => CL(10:0/14:1(9Z)/16:1(9Z)/20:1(13Z)) + Cytidine monophosphate + Hydrogen Ion
PG(10:0/14:1(9Z)) + CDP-DG(16:1(9Z)/22:0) => CL(10:0/14:1(9Z)/16:1(9Z)/22:0) + Cytidine monophosphate + Hydrogen Ion
PG(10:0/14:1(9Z)) + CDP-DG(16:1(9Z)/22:1(11Z)) => CL(10:0/14:1(9Z)/16:1(9Z)/22:1(11Z)) + Cytidine monophosphate + Hydrogen Ion
PG(10:0/14:1(9Z)) + CDP-DG(16:1(9Z)/22:1(9Z)) => CL(10:0/14:1(9Z)/16:1(9Z)/22:1(9Z)) + Cytidine monophosphate + Hydrogen Ion
PG(10:0/14:1(9Z)) + CDP-DG(16:1(9Z)/24:0) => CL(10:0/14:1(9Z)/16:1(9Z)/24:0) + Cytidine monophosphate + Hydrogen Ion
PG(10:0/14:1(9Z)) + CDP-DG(16:1(9Z)/24:1(11Z)) => CL(10:0/14:1(9Z)/16:1(9Z)/24:1(11Z)) + Cytidine monophosphate + Hydrogen Ion
PG(10:0/14:1(9Z)) + CDP-DG(16:1(9Z)/24:1(9Z)) => CL(10:0/14:1(9Z)/16:1(9Z)/24:1(9Z)) + Cytidine monophosphate + Hydrogen Ion
PG(10:0/14:1(9Z)) + CDP-DG(16:1(9Z)/26:0) => CL(10:0/14:1(9Z)/16:1(9Z)/26:0) + Cytidine monophosphate + Hydrogen Ion
PG(10:0/14:1(9Z)) + CDP-DG(16:1(9Z)/26:1(11Z)) => CL(10:0/14:1(9Z)/16:1(9Z)/26:1(11Z)) + Cytidine monophosphate + Hydrogen Ion
PG(10:0/14:1(9Z)) + CDP-DG(16:1(9Z)/26:1(9Z)) => CL(10:0/14:1(9Z)/16:1(9Z)/26:1(9Z)) + Cytidine monophosphate + Hydrogen Ion
PG(10:0/14:1(9Z)) + CDP-DG(16:1(9Z)/28:0) => CL(10:0/14:1(9Z)/16:1(9Z)/28:0) + Cytidine monophosphate + Hydrogen Ion
PG(10:0/14:1(9Z)) + CDP-DG(16:1(9Z)/28:1(11Z)) => CL(10:0/14:1(9Z)/16:1(9Z)/28:1(11Z)) + Cytidine monophosphate + Hydrogen Ion
PG(10:0/14:1(9Z)) + CDP-DG(16:1(9Z)/28:1(9Z)) => CL(10:0/14:1(9Z)/16:1(9Z)/28:1(9Z)) + Cytidine monophosphate + Hydrogen Ion
PG(10:0/14:1(9Z)) + CDP-DG(16:1(9Z)/30:0) => CL(10:0/14:1(9Z)/16:1(9Z)/30:0) + Cytidine monophosphate + Hydrogen Ion
PG(10:0/14:1(9Z)) + CDP-DG(18:0/18:0) => CL(10:0/14:1(9Z)/18:0/18:0) + Cytidine monophosphate + Hydrogen Ion
PG(10:0/14:1(9Z)) + CDP-DG(18:0/18:1(11Z)) => CL(10:0/14:1(9Z)/18:0/18:1(11Z)) + Cytidine monophosphate + Hydrogen Ion
PG(10:0/14:1(9Z)) + CDP-DG(18:0/18:1(9Z)) => CL(10:0/14:1(9Z)/18:0/18:1(9Z)) + Cytidine monophosphate + Hydrogen Ion
PG(10:0/14:1(9Z)) + CDP-DG(18:0/20:0) => CL(10:0/14:1(9Z)/18:0/20:0) + Cytidine monophosphate + Hydrogen Ion
PG(10:0/14:1(9Z)) + CDP-DG(18:0/20:1(11Z)) => CL(10:0/14:1(9Z)/18:0/20:1(11Z)) + Cytidine monophosphate + Hydrogen Ion
PG(10:0/14:1(9Z)) + CDP-DG(18:0/20:1(13Z)) => CL(10:0/14:1(9Z)/18:0/20:1(13Z)) + Cytidine monophosphate + Hydrogen Ion
PG(10:0/14:1(9Z)) + CDP-DG(18:0/22:0) => CL(10:0/14:1(9Z)/18:0/22:0) + Cytidine monophosphate + Hydrogen Ion
PG(10:0/14:1(9Z)) + CDP-DG(18:0/22:1(11Z)) => CL(10:0/14:1(9Z)/18:0/22:1(11Z)) + Cytidine monophosphate + Hydrogen Ion
PG(10:0/14:1(9Z)) + CDP-DG(18:0/22:1(9Z)) => CL(10:0/14:1(9Z)/18:0/22:1(9Z)) + Cytidine monophosphate + Hydrogen Ion
PG(10:0/14:1(9Z)) + CDP-DG(18:0/24:0) => CL(10:0/14:1(9Z)/18:0/24:0) + Cytidine monophosphate + Hydrogen Ion
PG(10:0/14:1(9Z)) + CDP-DG(18:0/24:1(11Z)) => CL(10:0/14:1(9Z)/18:0/24:1(11Z)) + Cytidine monophosphate + Hydrogen Ion
PG(10:0/14:1(9Z)) + CDP-DG(18:0/24:1(9Z)) => CL(10:0/14:1(9Z)/18:0/24:1(9Z)) + Cytidine monophosphate + Hydrogen Ion
PG(10:0/14:1(9Z)) + CDP-DG(18:0/26:0) => CL(10:0/14:1(9Z)/18:0/26:0) + Cytidine monophosphate + Hydrogen Ion
PG(10:0/14:1(9Z)) + CDP-DG(18:0/26:1(11Z)) => CL(10:0/14:1(9Z)/18:0/26:1(11Z)) + Cytidine monophosphate + Hydrogen Ion
PG(10:0/14:1(9Z)) + CDP-DG(18:0/26:1(9Z)) => CL(10:0/14:1(9Z)/18:0/26:1(9Z)) + Cytidine monophosphate + Hydrogen Ion
PG(10:0/14:1(9Z)) + CDP-DG(18:0/28:0) => CL(10:0/14:1(9Z)/18:0/28:0) + Cytidine monophosphate + Hydrogen Ion
PG(10:0/14:1(9Z)) + CDP-DG(18:0/28:1(11Z)) => CL(10:0/14:1(9Z)/18:0/28:1(11Z)) + Cytidine monophosphate + Hydrogen Ion
PG(10:0/14:1(9Z)) + CDP-DG(18:0/28:1(9Z)) => CL(10:0/14:1(9Z)/18:0/28:1(9Z)) + Cytidine monophosphate + Hydrogen Ion
PG(10:0/14:1(9Z)) + CDP-DG(18:0/30:0) => CL(10:0/14:1(9Z)/18:0/30:0) + Cytidine monophosphate + Hydrogen Ion
PG(10:0/14:1(9Z)) + CDP-DG(18:1(11Z)/18:1(11Z)) => CL(10:0/14:1(9Z)/18:1(11Z)/18:1(11Z)) + Cytidine monophosphate + Hydrogen Ion
PG(10:0/14:1(9Z)) + CDP-DG(18:1(11Z)/18:1(9Z)) => CL(10:0/14:1(9Z)/18:1(11Z)/18:1(9Z)) + Cytidine monophosphate + Hydrogen Ion
PG(10:0/14:1(9Z)) + CDP-DG(18:1(11Z)/20:0) => CL(10:0/14:1(9Z)/18:1(11Z)/20:0) + Cytidine monophosphate + Hydrogen Ion
PG(10:0/14:1(9Z)) + CDP-DG(18:1(11Z)/20:1(11Z)) => CL(10:0/14:1(9Z)/18:1(11Z)/20:1(11Z)) + Cytidine monophosphate + Hydrogen Ion
PG(10:0/14:1(9Z)) + CDP-DG(18:1(11Z)/20:1(13Z)) => CL(10:0/14:1(9Z)/18:1(11Z)/20:1(13Z)) + Cytidine monophosphate + Hydrogen Ion
PG(10:0/14:1(9Z)) + CDP-DG(18:1(11Z)/22:0) => CL(10:0/14:1(9Z)/18:1(11Z)/22:0) + Cytidine monophosphate + Hydrogen Ion
PG(10:0/14:1(9Z)) + CDP-DG(18:1(11Z)/22:1(11Z)) => CL(10:0/14:1(9Z)/18:1(11Z)/22:1(11Z)) + Cytidine monophosphate + Hydrogen Ion
PG(10:0/14:1(9Z)) + CDP-DG(18:1(11Z)/22:1(9Z)) => CL(10:0/14:1(9Z)/18:1(11Z)/22:1(9Z)) + Cytidine monophosphate + Hydrogen Ion
PG(10:0/14:1(9Z)) + CDP-DG(18:1(11Z)/24:0) => CL(10:0/14:1(9Z)/18:1(11Z)/24:0) + Cytidine monophosphate + Hydrogen Ion
PG(10:0/14:1(9Z)) + CDP-DG(18:1(11Z)/24:1(11Z)) => CL(10:0/14:1(9Z)/18:1(11Z)/24:1(11Z)) + Cytidine monophosphate + Hydrogen Ion
PG(10:0/14:1(9Z)) + CDP-DG(18:1(11Z)/24:1(9Z)) => CL(10:0/14:1(9Z)/18:1(11Z)/24:1(9Z)) + Cytidine monophosphate + Hydrogen Ion
PG(10:0/14:1(9Z)) + CDP-DG(18:1(11Z)/26:0) => CL(10:0/14:1(9Z)/18:1(11Z)/26:0) + Cytidine monophosphate + Hydrogen Ion
PG(10:0/14:1(9Z)) + CDP-DG(18:1(11Z)/26:1(11Z)) => CL(10:0/14:1(9Z)/18:1(11Z)/26:1(11Z)) + Cytidine monophosphate + Hydrogen Ion
PG(10:0/14:1(9Z)) + CDP-DG(18:1(11Z)/26:1(9Z)) => CL(10:0/14:1(9Z)/18:1(11Z)/26:1(9Z)) + Cytidine monophosphate + Hydrogen Ion
PG(10:0/14:1(9Z)) + CDP-DG(18:1(11Z)/28:0) => CL(10:0/14:1(9Z)/18:1(11Z)/28:0) + Cytidine monophosphate + Hydrogen Ion
PG(10:0/14:1(9Z)) + CDP-DG(18:1(11Z)/28:1(11Z)) => CL(10:0/14:1(9Z)/18:1(11Z)/28:1(11Z)) + Cytidine monophosphate + Hydrogen Ion
PG(10:0/14:1(9Z)) + CDP-DG(18:1(11Z)/28:1(9Z)) => CL(10:0/14:1(9Z)/18:1(11Z)/28:1(9Z)) + Cytidine monophosphate + Hydrogen Ion
PG(10:0/14:1(9Z)) + CDP-DG(18:1(11Z)/30:0) => CL(10:0/14:1(9Z)/18:1(11Z)/30:0) + Cytidine monophosphate + Hydrogen Ion
PG(10:0/14:1(9Z)) + CDP-DG(18:1(9Z)/18:1(11Z)) => CL(10:0/14:1(9Z)/18:1(9Z)/18:1(11Z)) + Cytidine monophosphate + Hydrogen Ion
PG(10:0/14:1(9Z)) + CDP-DG(18:1(9Z)/18:1(9Z)) => CL(10:0/14:1(9Z)/18:1(9Z)/18:1(9Z)) + Cytidine monophosphate + Hydrogen Ion
PG(10:0/14:1(9Z)) + CDP-DG(18:1(9Z)/20:0) => CL(10:0/14:1(9Z)/18:1(9Z)/20:0) + Cytidine monophosphate + Hydrogen Ion
PG(10:0/14:1(9Z)) + CDP-DG(18:1(9Z)/20:1(11Z)) => CL(10:0/14:1(9Z)/18:1(9Z)/20:1(11Z)) + Cytidine monophosphate + Hydrogen Ion
PG(10:0/14:1(9Z)) + CDP-DG(18:1(9Z)/20:1(13Z)) => CL(10:0/14:1(9Z)/18:1(9Z)/20:1(13Z)) + Cytidine monophosphate + Hydrogen Ion
PG(10:0/14:1(9Z)) + CDP-DG(18:1(9Z)/22:0) => CL(10:0/14:1(9Z)/18:1(9Z)/22:0) + Cytidine monophosphate + Hydrogen Ion
PG(10:0/14:1(9Z)) + CDP-DG(18:1(9Z)/22:1(11Z)) => CL(10:0/14:1(9Z)/18:1(9Z)/22:1(11Z)) + Cytidine monophosphate + Hydrogen Ion
PG(10:0/14:1(9Z)) + CDP-DG(18:1(9Z)/22:1(9Z)) => CL(10:0/14:1(9Z)/18:1(9Z)/22:1(9Z)) + Cytidine monophosphate + Hydrogen Ion
PG(10:0/14:1(9Z)) + CDP-DG(18:1(9Z)/24:0) => CL(10:0/14:1(9Z)/18:1(9Z)/24:0) + Cytidine monophosphate + Hydrogen Ion
PG(10:0/14:1(9Z)) + CDP-DG(18:1(9Z)/24:1(11Z)) => CL(10:0/14:1(9Z)/18:1(9Z)/24:1(11Z)) + Cytidine monophosphate + Hydrogen Ion
PG(10:0/14:1(9Z)) + CDP-DG(18:1(9Z)/24:1(9Z)) => CL(10:0/14:1(9Z)/18:1(9Z)/24:1(9Z)) + Cytidine monophosphate + Hydrogen Ion
PG(10:0/14:1(9Z)) + CDP-DG(18:1(9Z)/26:0) => CL(10:0/14:1(9Z)/18:1(9Z)/26:0) + Cytidine monophosphate + Hydrogen Ion
PG(10:0/14:1(9Z)) + CDP-DG(18:1(9Z)/26:1(11Z)) => CL(10:0/14:1(9Z)/18:1(9Z)/26:1(11Z)) + Cytidine monophosphate + Hydrogen Ion
PG(10:0/14:1(9Z)) + CDP-DG(18:1(9Z)/26:1(9Z)) => CL(10:0/14:1(9Z)/18:1(9Z)/26:1(9Z)) + Cytidine monophosphate + Hydrogen Ion
PG(10:0/14:1(9Z)) + CDP-DG(18:1(9Z)/28:0) => CL(10:0/14:1(9Z)/18:1(9Z)/28:0) + Cytidine monophosphate + Hydrogen Ion
PG(10:0/14:1(9Z)) + CDP-DG(18:1(9Z)/28:1(11Z)) => CL(10:0/14:1(9Z)/18:1(9Z)/28:1(11Z)) + Cytidine monophosphate + Hydrogen Ion
PG(10:0/14:1(9Z)) + CDP-DG(18:1(9Z)/28:1(9Z)) => CL(10:0/14:1(9Z)/18:1(9Z)/28:1(9Z)) + Cytidine monophosphate + Hydrogen Ion
PG(10:0/14:1(9Z)) + CDP-DG(18:1(9Z)/30:0) => CL(10:0/14:1(9Z)/18:1(9Z)/30:0) + Cytidine monophosphate + Hydrogen Ion
PG(10:0/14:1(9Z)) + CDP-DG(20:0/20:0) => CL(10:0/14:1(9Z)/20:0/20:0) + Cytidine monophosphate + Hydrogen Ion
PG(10:0/14:1(9Z)) + CDP-DG(20:0/20:1(11Z)) => CL(10:0/14:1(9Z)/20:0/20:1(11Z)) + Cytidine monophosphate + Hydrogen Ion
PG(10:0/14:1(9Z)) + CDP-DG(20:0/20:1(13Z)) => CL(10:0/14:1(9Z)/20:0/20:1(13Z)) + Cytidine monophosphate + Hydrogen Ion
PG(10:0/14:1(9Z)) + CDP-DG(20:0/22:0) => CL(10:0/14:1(9Z)/20:0/22:0) + Cytidine monophosphate + Hydrogen Ion
PG(10:0/14:1(9Z)) + CDP-DG(20:0/22:1(11Z)) => CL(10:0/14:1(9Z)/20:0/22:1(11Z)) + Cytidine monophosphate + Hydrogen Ion
PG(10:0/14:1(9Z)) + CDP-DG(20:0/22:1(9Z)) => CL(10:0/14:1(9Z)/20:0/22:1(9Z)) + Cytidine monophosphate + Hydrogen Ion
PG(10:0/14:1(9Z)) + CDP-DG(20:0/24:0) => CL(10:0/14:1(9Z)/20:0/24:0) + Cytidine monophosphate + Hydrogen Ion
PG(10:0/14:1(9Z)) + CDP-DG(20:0/24:1(11Z)) => CL(10:0/14:1(9Z)/20:0/24:1(11Z)) + Cytidine monophosphate + Hydrogen Ion
PG(10:0/14:1(9Z)) + CDP-DG(20:0/24:1(9Z)) => CL(10:0/14:1(9Z)/20:0/24:1(9Z)) + Cytidine monophosphate + Hydrogen Ion
PG(10:0/14:1(9Z)) + CDP-DG(20:0/26:0) => CL(10:0/14:1(9Z)/20:0/26:0) + Cytidine monophosphate + Hydrogen Ion
PG(10:0/14:1(9Z)) + CDP-DG(20:0/26:1(11Z)) => CL(10:0/14:1(9Z)/20:0/26:1(11Z)) + Cytidine monophosphate + Hydrogen Ion
PG(10:0/14:1(9Z)) + CDP-DG(20:0/26:1(9Z)) => CL(10:0/14:1(9Z)/20:0/26:1(9Z)) + Cytidine monophosphate + Hydrogen Ion
PG(10:0/14:1(9Z)) + CDP-DG(20:0/28:0) => CL(10:0/14:1(9Z)/20:0/28:0) + Cytidine monophosphate + Hydrogen Ion
PG(10:0/14:1(9Z)) + CDP-DG(20:0/28:1(11Z)) => CL(10:0/14:1(9Z)/20:0/28:1(11Z)) + Cytidine monophosphate + Hydrogen Ion
PG(10:0/14:1(9Z)) + CDP-DG(20:0/28:1(9Z)) => CL(10:0/14:1(9Z)/20:0/28:1(9Z)) + Cytidine monophosphate + Hydrogen Ion